# Cardiolipin Biosynthesis CL(10:0/i-15:0/20:0/21:0) (PW183165)

Organism: Homo sapiens
Category: Metabolic

## Description
Cardiolipin (CL) is an important component of the inner mitochondrial membrane where it constitutes about 20% of the total lipid composition. It is essential for the optimal function of numerous enzymes that are involved in mitochondrial energy metabolism (Wikipedia). Cardiolipin biosynthesis occurs mainly in the mitochondria, but there also exists an alternative synthesis route for CDP-diacylglycerol that takes place in the endoplasmic reticulum. This second route may supplement this pathway. All membrane-localized enzymes are coloured dark green in the image. First, dihydroxyacetone phosphate (or glycerone phosphate) from glycolysis is used by the cytosolic enzyme glycerol-3-phosphate dehydrogenase [NAD(+)] to synthesize sn-glycerol 3-phosphate. Second, the mitochondrial outer membrane enzyme glycerol-3-phosphate acyltransferase esterifies an acyl-group to the sn-1 position of sn-glycerol 3-phosphate to form 1-acyl-sn-glycerol 3-phosphate (lysophosphatidic acid or LPA). Third, the enzyme 1-acyl-sn-glycerol-3-phosphate acyltransferase converts LPA into phosphatidic acid (PA or 1,2-diacyl-sn-glycerol 3-phosphate) by esterifying an acyl-group to the sn-2 position of the glycerol backbone. PA is then transferred to the inner mitochondrial membrane to continue cardiolipin synthesis. Fourth, magnesium-dependent phosphatidate cytidylyltransferase catalyzes the conversion of PA into CDP-diacylglycerol. Fifth, CDP-diacylglycerol--glycerol-3-phosphate 3-phosphatidyltransferase synthesizes phosphatidylglycerophosphate (PGP). Sixth, phosphatidylglycerophosphatase and protein-tyrosine phosphatase dephosphorylates PGP to form phosphatidylglycerol (PG). Last, cardiolipin synthase catalyzes the synthesis of cardiolipin by transferring a phosphatidyl group from a second CDP-diacylglycerol to PG. It requires a divalent metal cation cofactor.

## References
PMID 16678169, PMID 21173190, PMID 22409430, PMID 18238778, PMID 16460752